One subsystem of 469616.30 (emmamglass/PATHGENN), a genome-scale metabolic model of Fusobacterium mortiferum ATCC 9817: 34 reactions and 15 genes.
The model file names no subsystems; reactions are grouped by the subsystem or pathway that their identifiers have in BiGG, VMH, KEGG or MetaCyc, so a group may be only a fragment of its pathway.
The model names genes by KEGG entries, such as pnl:PNK_1870. These are probably homologs, not this organism's own genes.

- R-3-hydroxypalmitoyl-acyl-carrierprotein- + NADP + 2 H+ <=> NADPH + 3-oxohexadecanoyl-acp in the cytosol. (3R)-3-Hydroxypalmitoyl-[acyl-carrier-protein]:NADP+ oxidoreductase (EC 1.1.1.100, 2.3.1.85, 2.3.1.86), encoded by pnl:PNK_1870 or fmo:C4N19_09225.
- Myristoyl-ACP + Malonyl-acyl-carrierprotein- <=> 3-oxohexadecanoyl-acp + CO2 + ACP in the cytosol. 3-oxoacyl-[acyl-carrier-protein] synthase (EC 2.3.1.179, 2.3.1.180, 2.3.1.41), encoded by fmo:C4N19_04090.
- Butyryl-ACP + Malonyl-acyl-carrierprotein- <=> 3-Oxohexanoyl-[acp] + ACP + CO2 in the cytosol. 3-oxo-hexanoyl-[acyl-carrier protein] synthase (EC 2.3.1.179, 2.3.1.180, 2.3.1.41), encoded by fmo:C4N19_04090.
- D-3-Hydroxyhexanoyl-[acp] + NADP <=> NADPH + 3-Oxohexanoyl-[acp] in the cytosol. 3-Hydroxyhexanoyl-[Acyl-Carrier Protein] Reductase (EC 1.1.1.100, 2.3.1.85, 2.3.1.86), encoded by pnl:PNK_1870 or fmo:C4N19_09225.
- Octanoyl-ACP + Malonyl-acyl-carrierprotein- <=> 3-oxodecanoyl-acp + CO2 + ACP in the cytosol. 3-oxo-decanoyl-[acyl-carrier protein] synthase (EC 2.3.1.179, 2.3.1.180, 2.3.1.41), encoded by fmo:C4N19_04090.
- (R)-3-Hydroxydecanoyl-[acyl-carrier protein] + NADP <=> NADPH + H+ + 3-oxodecanoyl-acp in the cytosol. (3R)-3-Hydroxydecanoyl-[acyl-carrier-protein]:NADP+ oxidoreductase (EC 1.1.1.100, 2.3.1.85, 2.3.1.86), encoded by pnl:PNK_1870 or fmo:C4N19_09225.
- Dodecanoyl-ACP + Malonyl-acyl-carrierprotein- <=> 3-oxotetradecanoyl-acp + CO2 + ACP in the cytosol. Beta-Ketoacyl-Acp Synthetase (EC 2.3.1.179, 2.3.1.180, 2.3.1.41), encoded by fmo:C4N19_04090.
- HMA + NADP <=> NADPH + 3-oxotetradecanoyl-acp in the cytosol. 3-Oxo-Meristoyl-[Acyl-Carrier Protein] Reductase (EC 1.1.1.100, 2.3.1.85, 2.3.1.86), encoded by pnl:PNK_1870 or fmo:C4N19_09225.
- Hexanoyl-ACP + H+ + Malonyl-acyl-carrierprotein- <=> 3-oxooctanoyl-acp + CO2 + ACP in the cytosol. 3-oxo-octanoyl-[acyl-carrier protein] synthase (EC 2.3.1.179, 2.3.1.180, 2.3.1.41), encoded by fmo:C4N19_04090.
- (R)-3-Hydroxyoctanoyl-[acyl-carrier protein] + NADP <=> NADPH + H+ + 3-oxooctanoyl-acp in the cytosol. (3R)-3-Hydroxyoctanoyl-[acyl-carrier-protein]:NADP+ oxidoreductase (EC 1.1.1.100, 2.3.1.85, 2.3.1.86), encoded by pnl:PNK_1870 or fmo:C4N19_09225.
- Acetyl-ACP + Malonyl-acyl-carrierprotein- <=> Acetoacetyl-ACP + CO2 + ACP in the cytosol. Acetoacetyl-[Acyl-Carrier Protein] Synthase (EC 2.3.1.179, 2.3.1.180, 2.3.1.41), encoded by fmo:C4N19_04090.
- (R)-3-Hydroxybutanoyl-[acyl-carrier protein] + NADP <=> NADPH + Acetoacetyl-ACP in the cytosol. (3R)-3-Hydroxybutanoyl-[acyl-carrier protein]:NADP+ oxidoreductase (EC 1.1.1.100, 2.3.1.85, 2.3.1.86), encoded by pnl:PNK_1870 or fmo:C4N19_09225.
- Decanoyl-ACP + Malonyl-acyl-carrierprotein- <=> 3-oxododecanoyl-acp + CO2 + ACP in the cytosol. 3-oxo-dodecanoyl-[acyl-carrier protein] synthase (EC 2.3.1.179, 2.3.1.180, 2.3.1.41), encoded by fmo:C4N19_04090.
- D-3-Hydroxydodecanoyl-[acp] + NADP <=> NADPH + 3-oxododecanoyl-acp in the cytosol. 3-Oxo-Dodecanoyl-[Acyl-Carrier Protein] Reductase (EC 1.1.1.100, 2.3.1.85, 2.3.1.86), encoded by pnl:PNK_1870 or fmo:C4N19_09225.
- hexadecanoyl-acp + H+ + Malonyl-acyl-carrierprotein- <=> 3-Oxostearoyl-[acp] + CO2 + ACP in the cytosol. 3-Oxoacyl-[Acyl-Carrier-Protein] Synthase Homolog (EC 2.3.1.-, 2.3.1.179, 2.3.1.41), encoded by fmo:C4N19_04090.
- H+ + Malonyl-CoA + ACP <=> CoA + Malonyl-acyl-carrierprotein- in the cytosol. FabD (EC 2.3.1.39, 2.3.1.85, 2.3.1.86), encoded by fmo:C4N19_04080.
- Acetyl-CoA + ACP => CoA + Acetyl-ACP in the cytosol. acetyl-CoA:[acyl-carrier-protein] S-acetyltransferase (EC 2.3.1.179, 2.3.1.180, 2.3.1.38), no gene assigned.
- ATP + Acetyl-CoA + H2CO3 => Malonyl-CoA + ADP + Phosphate + H+ in the cytosol. ACCOACr (EC 6.4.1.2), encoded by fmo:C4N19_01415 or fmo:C4N19_13370 or fmo:C4N19_05610 or fmo:C4N19_01420 or fmo:C4N19_05605.
- NAD + Butyryl-ACP <=> But-2-enoyl-[acyl-carrier protein] + NADH + 2 H+ in the cytosol. 2enoyl-acp reductase (c4:0) (EC 1.3.1.9, 2.3.1.86), encoded by fmo:C4N19_06375.
- (R)-3-Hydroxybutanoyl-[acyl-carrier protein] <=> H2O + But-2-enoyl-[acyl-carrier protein] in the cytosol. Crotonoyl-[Acyl-Carrier-Protein] Hydratase (EC 4.2.1.58), encoded by fmo:C4N19_12510.
- NAD + Myristoyl-ACP <=> (2E)-Tetradecenoyl-[acp] + NADH + 2 H+ in the cytosol. C-acyltransferase(decarboxylating, oxoacyl- and enoyl-reducing) (EC 1.3.1.9, 2.3.1.86), encoded by fmo:C4N19_06375.
- HMA <=> H2O + (2E)-Tetradecenoyl-[acp] in the cytosol. Fatty-Acid Synthase (EC 2.3.1.85, 2.3.1.86, 4.2.1.59), encoded by fmo:C4N19_12510.
- NAD + Dodecanoyl-ACP <=> (2E)-Dodecenoyl-[acp] + NADH + 2 H+ in the cytosol. Trans Dodec-2-Enoyl-[Acp] Reductase (EC 1.3.1.9, 2.3.1.86), encoded by fmo:C4N19_06375.
- D-3-Hydroxydodecanoyl-[acp] <=> H2O + (2E)-Dodecenoyl-[acp] in the cytosol. Fatty-Acid Synthase (EC 2.3.1.85, 2.3.1.86, 4.2.1.58), encoded by fmo:C4N19_12510.
- NAD + hexadecanoyl-acp <=> (2E)-Hexadecenoyl-[acp] + NADH + H+ in the cytosol. 2enoyl-acp reductase (c16:0) (EC 1.3.1.9, 2.3.1.86), encoded by fmo:C4N19_06375.
- 2 H+ + R-3-hydroxypalmitoyl-acyl-carrierprotein- <=> H2O + (2E)-Hexadecenoyl-[acp] in the cytosol. Fatty-Acid Synthase (EC 2.3.1.85, 2.3.1.86, 4.2.1.61), encoded by fmo:C4N19_12510.
- NAD + Octanoyl-ACP <=> (2E)-Octenoyl-[acp] + NADH + H+ in the cytosol. Trans Oct-2-Enoyl-[Acp] Reductase (EC 1.3.1.9, 2.3.1.86), encoded by fmo:C4N19_06375.
- (R)-3-Hydroxyoctanoyl-[acyl-carrier protein] <=> H2O + (2E)-Octenoyl-[acp] in the cytosol. Fatty-Acid Synthase (EC 2.3.1.85, 2.3.1.86, 4.2.1.58), encoded by fmo:C4N19_12510.
- NAD + Decanoyl-ACP <=> (2E)-Decenoyl-[acp] + NADH + 2 H+ in the cytosol. 2enoyl-acp reductase (c10:0) (EC 1.3.1.9, 2.3.1.86), encoded by fmo:C4N19_06375.
- (R)-3-Hydroxydecanoyl-[acyl-carrier protein] <=> H2O + H+ + (2E)-Decenoyl-[acp] in the cytosol. Fatty-Acid Synthase (EC 2.3.1.85, 2.3.1.86, 4.2.1.58), encoded by fmo:C4N19_12510.
- (2E)-Decenoyl-[acp] <=> cis-3-Decenoyl-[acyl-carrier protein] in the cytosol. decenoyl-[acyl-carrier-protein] delta2-trans-delta3-cis-isomerase (EC 5.3.3.14), encoded by fmo:C4N19_04935.
- NAD + Hexanoyl-ACP <=> (2E)-Hexenoyl-[acp] + NADH + H+ in the cytosol. Trans Hex-2-Enoyl-[Acp]-Reductase (EC 1.3.1.9, 2.3.1.86), encoded by fmo:C4N19_06375.
- D-3-Hydroxyhexanoyl-[acp] <=> H2O + (2E)-Hexenoyl-[acp] in the cytosol. Fatty-Acid Synthase (EC 2.3.1.85, 2.3.1.86, 4.2.1.58), encoded by fmo:C4N19_12510.
- Palmitate + ATP + CoA => PPi + AMP + H+ + Palmitoyl-CoA in the cytosol. Acyl-Coenzyme A Ligase (EC 6.2.1.3), encoded by fmo:C4N19_11825 or fmo:C4N19_11830 or bgm:CAL15_20670.

Subsystem: Fatty acid biosynthesis